Arginine and proline metabolism in Enterococcus faecium HM1074
Subsystem of AGORA2 Enterococcus faecium HM1074, a genome-scale metabolic model of Enterococcus faecium HM1074, version 2.01. It holds 13 reactions and 16 genes.

1. 5-deoxyadenosine nuclosidase
   5-Deoxyadenosine + H2O -> 5-deoxyribose + Adenine  (cytosol)

2. Agmantine deiminase, EC 3.5.3.12
   agmatinium(2+) + H2O -> N-Carbamoylputrescine + Ammonium  (cytosol)
   Genes: SIE_RS07355 or SIE_RS07345
   MetaNetX MNXR81576

3. Arginine deiminase, EC 3.5.3.6
   L-arginine + H2O -> L-citrulline + Ammonium  (cytosol)
   Genes: SIE_RS12930
   MetaNetX MNXR81722

4. Carbamate kinase, EC 2.7.2.2
   ATP + CO2 + Ammonium <-> ADP + Carbamoyl phosphate + 2 H+  (cytosol)
   Genes: SIE_RS12920 or SIE_RS07350
   MetaNetX MNXR81878

5. L-Erythro-4-Hydroxyglutamate:2-Oxoglutarate Aminotransferase, EC 2.6.1.1
   2-Oxoglutarate + erythro-4-hydroxy-L-glutamate(1-) -> 4-hydroxy-2-oxoglutarate(2-) + L-glutamate  (cytosol)
   Genes: SIE_RS05650 or SIE_RS14125 or SIE_RS13420
   MetaNetX MNXR33771

6. 2-dehydro-3-deoxy-phosphogluconate aldolase, EC 4.1.2.14
   4-hydroxy-2-oxoglutarate(2-) <-> glyoxylate + Pyruvate  (cytosol)
   Genes: (SIE_RS04910 or SIE_RS12235) and SIE_RS04910
   MetaNetX MNXR1487

7. glutamate 5-kinase, EC 2.7.2.11
   ATP + L-glutamate -> ADP + L-Glutamate 5-phosphate  (cytosol)
   Genes: 1157448.3.2571.peg
   MetaNetX MNXR32778

8. Glutamate-5-semialdehyde dehydrogenase, reversible, EC 1.2.1.41
   L-Glutamate 5-phosphate + H+ + NADPH <-> L-Glutamate 5-semialdehyde + NADP+ + phosphate  (cytosol)
   Genes: 1157448.3.2572.peg
   MetaNetX MNXR2454

9. ornithine transacetylase, EC 2.3.1.35
   N(2)-acetyl-L-ornithine + L-glutamate <-> N-acetyl-L-glutamate(2-) + Ornithine  (cytosol)
   Genes: 1157448.3.1537_17.peg
   MetaNetX MNXR32051

10. ornithine cyclodeaminase, EC 4.3.1.12
   Ornithine -> Ammonium + L-proline  (cytosol)
   Genes: 1157448.3.1555.peg
   MetaNetX MNXR83536

11. L-ProlineNADP+ 5-oxidoreductase, EC 1.5.1.2
   NADP+ + L-proline <-> 1-Pyrroline-5-carboxylate + 2 H+ + NADPH  (cytosol)
   Genes: SIE_RS16070
   MetaNetX MNXR7299

12. L-ProlineNAD+ 5-Oxidoreductase, EC 1.5.1.2, 1.5.99.8
   NAD+ + L-proline -> 1-Pyrroline-5-carboxylate + 2 H+ + NADH  (cytosol)
   Genes: SIE_RS16070
   Rhea 14108; KEGG R01248; MetaNetX MNXR102303

13. methylthioadenosine nucleosidase, EC 3.2.2.16
   5-Methylthioadenosine + H2O -> 5-Methylthio-D-ribose + Adenine  (cytosol)
   Genes: SIE_RS05710 and SIE_RS05710
   MetaNetX MNXR3638